A KEGG organism pathway
Organism: Cedecea neteri ND14a (Prokaryotes > Bacteria > Enterobacteria > Cedecea)
Projected from a reference pathway through KEGG orthologs, so not all of it need apply to this organism.

[Reaction sequence 1]
1. L-Glutamate => L-Glutamyl-tRNA(Glu). tRNA(Glu) + L-Glutamate + ATP <=> L-Glutamyl-tRNA(Glu) + Diphosphate + AMP (R05578, EC 6.1.1.17). Catalysed by glutamyl-tRNA synthetase: gltX (LH86_20765).
2. L-Glutamyl-tRNA(Glu) => (S)-4-Amino-5-oxopentanoate. L-Glutamyl-tRNA(Glu) + NADPH + H+ <=> (S)-4-Amino-5-oxopentanoate + tRNA(Glu) + NADP+ (R04109, EC 1.2.1.70). Catalysed by glutamyl-tRNA reductase: hemA (LH86_17405).
3. (S)-4-Amino-5-oxopentanoate => 5-Aminolevulinate. 5-Aminolevulinate <=> (S)-4-Amino-5-oxopentanoate (R02272, EC 5.4.3.8). Catalysed by glutamate-1-semialdehyde 2,1-aminomutase: LH86_09265.
4. 5-Aminolevulinate => Porphobilinogen. 2 5-Aminolevulinate <=> Porphobilinogen + 2 H2O (R00036, EC 4.2.1.24). Catalysed by porphobilinogen synthase: LH86_06190.
5. Porphobilinogen => Hydroxymethylbilane. 4 Porphobilinogen + H2O <=> Hydroxymethylbilane + 4 Ammonia (R00084, EC 2.5.1.61). Catalysed by hydroxymethylbilane synthase: hemC (LH86_06040).
6. Hydroxymethylbilane => Uroporphyrinogen III. Hydroxymethylbilane <=> Uroporphyrinogen III + H2O (R03165, EC 4.2.1.75). Catalysed by uroporphyrinogen-III synthase: hemD (LH86_06035).
7. Uroporphyrinogen III => Coproporphyrinogen III. Uroporphyrinogen III <=> Coproporphyrinogen III + 4 CO2 (R03197, EC 4.1.1.37). Catalysed by uroporphyrinogen decarboxylase: hemE (LH86_06405).
8. Coproporphyrinogen III => Protoporphyrinogen IX. Coproporphyrinogen III + Oxygen <=> Protoporphyrinogen IX + 2 CO2 + 2 H2O (R03220, EC 1.3.3.3). Catalysed by coproporphyrinogen III oxidase: LH86_20905. Alternatively: Coproporphyrinogen III + 2 S-Adenosyl-L-methionine <=> Protoporphyrinogen IX + 2 CO2 + 2 L-Methionine + 2 5'-Deoxyadenosine (R06895, EC 1.3.98.3). Catalysed by oxygen-independent coproporphyrinogen III oxidase: LH86_07460, LH86_05345.
9. Protoporphyrinogen IX => Protoporphyrin. Protoporphyrinogen IX + 3 Quinone <=> Protoporphyrin + 3 Hydroquinone (R09489, EC 1.3.5.3). Catalysed by menaquinone-dependent protoporphyrinogen oxidase: hemG (LH86_06235).
10. Protoporphyrin => Heme. Protoporphyrin + Fe2+ <=> Heme + 2 H+ (R00310, EC 4.98.1.1). Catalysed by protoporphyrin/coproporphyrin ferrochelatase: LH86_21245.

[Reaction sequence 2]
1. L-Glutamyl-tRNA(Glu) => (S)-4-Amino-5-oxopentanoate. Reaction R04109 (hemA), as in step 2 of reaction sequence 1.
2. (S)-4-Amino-5-oxopentanoate => 5-Aminolevulinate. Reaction R02272 (LH86_09265), as in step 3 of reaction sequence 1.
3. 5-Aminolevulinate => Porphobilinogen. Reaction R00036 (LH86_06190), as in step 4 of reaction sequence 1.
4. Porphobilinogen => Hydroxymethylbilane. Reaction R00084 (hemC), as in step 5 of reaction sequence 1.
5. Hydroxymethylbilane => Uroporphyrinogen III. Reaction R03165 (hemD), as in step 6 of reaction sequence 1.
6. Uroporphyrinogen III => Precorrin 2. 2 S-Adenosyl-L-methionine + Uroporphyrinogen III <=> 2 S-Adenosyl-L-homocysteine + Precorrin 2 (R03194, EC 2.1.1.107). Catalysed by uroporphyrin-III C-methyltransferase / precorrin-2 dehydrogenase / sirohydrochlorin ferrochelatase: cysG (LH86_03625); uroporphyrin-III C-methyltransferase: LH86_06030.
7. Precorrin 2 => Sirohydrochlorin. Precorrin 2 + NAD+ <=> Sirohydrochlorin + NADH + H+ (R03947, EC 1.3.1.76). Catalysed by uroporphyrin-III C-methyltransferase / precorrin-2 dehydrogenase / sirohydrochlorin ferrochelatase: cysG.
8. Sirohydrochlorin => Siroheme. Siroheme + 2 H+ <=> Fe2+ + Sirohydrochlorin (R02864, EC 4.99.1.4). Catalysed by uroporphyrin-III C-methyltransferase / precorrin-2 dehydrogenase / sirohydrochlorin ferrochelatase: cysG.

[Further reactions]
* Cob(II)yrinate a,c diamide => Adenosyl cobyrinate a,c diamide. 2 ATP + 2 Cob(II)yrinate a,c diamide + [Reduced NADPH---hemoprotein reductase] <=> 2 Triphosphate + 2 Adenosyl cobyrinate a,c diamide + [Oxidized NADPH---hemoprotein reductase] (R12184, EC 2.5.1.17). Catalysed by cob(I)alamin adenosyltransferase: LH86_16980.
* Coproporphyrin III => Fe-coproporphyrin III. Fe-coproporphyrin III + 2 H+ <=> Coproporphyrin III + Fe2+ (R11329, EC 4.99.1.9). Catalysed by protoporphyrin/coproporphyrin ferrochelatase: LH86_21245.
* Cob(I)yrinate a,c diamide => Adenosyl cobyrinate a,c diamide. Cob(I)yrinate a,c diamide + ATP <=> Adenosyl cobyrinate a,c diamide + Triphosphate (R05220, EC 2.5.1.17). Catalysed by cob(I)alamin adenosyltransferase: LH86_16980.
* Uroporphyrinogen I => Coproporphyrinogen I. Uroporphyrinogen I <=> Coproporphyrinogen I + 4 CO2 (R04972, EC 4.1.1.37). Catalysed by uroporphyrinogen decarboxylase: hemE.
* Fe2+ => Fe3+. Oxygen + 4 Fe2+ + 4 H+ <=> 4 Fe3+ + 2 H2O (R00078, EC 1.16.3.1). Catalysed by bacterioferritin: LH86_03455.
* Heme => Heme O. Heme + H2O + trans,trans-Farnesyl diphosphate <=> Heme O + Diphosphate (R07411, EC 2.5.1.141). Catalysed by heme o synthase: LH86_10280.
* Cob(I)alamin => Cobamide coenzyme. ATP + Cob(I)alamin <=> Triphosphate + Cobamide coenzyme (R01492, EC 2.5.1.17). Catalysed by cob(I)alamin adenosyltransferase: LH86_16980.
* Cobinamide => Adenosyl cobinamide. ATP + Cobinamide <=> Triphosphate + Adenosyl cobinamide (R07268, EC 2.5.1.17). Catalysed by cob(I)alamin adenosyltransferase: LH86_16980.

This pathway is Porphyrin metabolism - Cedecea neteri ND14a.
KEGG pathway cen00860
Class: Metabolism > Metabolism of cofactors and vitamins

[Modules complete in this genome]
* Heme biosynthesis, plants and bacteria, glutamate => heme (M00121)
* Siroheme biosynthesis, glutamyl-tRNA => siroheme (M00846)
